One subsystem of Achromobacter xylosoxidans GCA_001276025.1 (cristalzucsd/Achromobacter_xylosoxidans), a genome-scale metabolic model of Achromobacter xylosoxidans: 43 reactions and 42 genes.
The model file names no subsystems; reactions are grouped by the subsystem or pathway that their identifiers have in BiGG, VMH, KEGG or MetaCyc, so a group may be only a fragment of its pathway.

- Stearoyl-CoA (n-C18:0CoA) + FAD ⇌ FADH2 + Trans-Octadec-2-enoyl-CoA in the cytoplasm. Acyl-CoA dehydrogenase (octadecanoyl-CoA), encoded by G_KOQ33160__46__1 [KOQ33160.1].
- (S)-3-Hydroxyoctadecanoyl-CoA ⇌ Trans-Octadec-2-enoyl-CoA + H2O in the cytoplasm. 3-hydroxyacyl-CoA dehydratase (3-hydroxyoctadecanoyl-CoA) (EC 4.2.1.134, 4.2.1.17), encoded by G_KOQ34774__46__1 [KOQ34774.1] or G_KOQ34773__46__1 [KOQ34773.1] or G_KOQ23530__46__1 [KOQ23530.1] or G_KOQ32747__46__1 [KOQ32747.1] or G_KOQ26194__46__1 [KOQ26194.1] or G_KOQ34890__46__1 [KOQ34890.1] or G_KOQ20596__46__1 [KOQ20596.1] or G_KOQ23361__46__1 [KOQ23361.1] or G_KOQ32441__46__1 [KOQ32441.1] or G_KOQ33162__46__1 [KOQ33162.1] or G_KOQ21623__46__1 [KOQ21623.1] or G_KOQ32621__46__1 [KOQ32621.1].
- Octadecenoyl-CoA (n-C18:1CoA) ⇌ Trans-Octadec-2-enoyl-CoA in the cytoplasm. 3-cis-2-trans-enoyl-CoA isomerase (EC 5.3.3.8), encoded by G_KOQ33162__46__1 [KOQ33162.1].
- Dodecanoyl-CoA (n-C12:0CoA) + FAD ⇌ FADH2 + Trans-Dodec-2-enoyl-CoA in the cytoplasm. Acyl-CoA dehydrogenase (dodecanoyl-CoA) (EC 1.3.99.3, 1.3.99.-, 1.3.3.6, 1.3.8.8, 1.3.8.7), encoded by G_KOQ26192__46__1 [KOQ26192.1] or G_KOQ23363__46__1 [KOQ23363.1] or G_KOQ22418__46__1 [KOQ22418.1].
- (S)-3-Hydroxydodecanoyl-CoA ⇌ H2O + Trans-Dodec-2-enoyl-CoA in the cytoplasm. 3-hydroxyacyl-CoA dehydratase (3-hydroxydodecanoyl-CoA) (EC 4.2.1.17, 4.2.1.74), encoded by G_KOQ34774__46__1 [KOQ34774.1] or G_KOQ34773__46__1 [KOQ34773.1] or G_KOQ23530__46__1 [KOQ23530.1] or G_KOQ32747__46__1 [KOQ32747.1] or G_KOQ26194__46__1 [KOQ26194.1] or G_KOQ34890__46__1 [KOQ34890.1] or G_KOQ20596__46__1 [KOQ20596.1] or G_KOQ23361__46__1 [KOQ23361.1] or G_KOQ32441__46__1 [KOQ32441.1] or G_KOQ33162__46__1 [KOQ33162.1] or G_KOQ21623__46__1 [KOQ21623.1] or G_KOQ32621__46__1 [KOQ32621.1].
- Octanoyl-CoA (n-C8:0CoA) + FAD ⇌ FADH2 + Trans-Oct-2-enoyl-CoA in the cytoplasm. Acyl-CoA dehydrogenase (octanoyl-CoA) (EC 1.3.99.3, 1.3.99.-, 1.3.3.6, 1.3.8.8, 1.3.8.7), encoded by G_KOQ26192__46__1 [KOQ26192.1] or G_KOQ23363__46__1 [KOQ23363.1] or G_KOQ22418__46__1 [KOQ22418.1].
- (S)-3-Hydroxyoctanoyl-CoA ⇌ H2O + Trans-Oct-2-enoyl-CoA in the cytoplasm. 3-hydroxyacyl-CoA dehydratase (3-hydroxyoctanoyl-CoA) (EC 4.2.1.17, 4.2.1.74), encoded by G_KOQ34774__46__1 [KOQ34774.1] or G_KOQ34773__46__1 [KOQ34773.1] or G_KOQ34773__46__1 [KOQ34773.1] or G_KOQ23530__46__1 [KOQ23530.1] or G_KOQ23530__46__1 [KOQ23530.1] or G_KOQ23530__46__1 [KOQ23530.1] or G_KOQ34890__46__1 [KOQ34890.1] or G_KOQ34890__46__1 [KOQ34890.1] or G_KOQ23361__46__1 [KOQ23361.1] or G_KOQ33162__46__1 [KOQ33162.1] or G_KOQ33164__46__1 [KOQ33164.1] or G_KOQ21623__46__1 [KOQ21623.1] or G_KOQ32621__46__1 [KOQ32621.1].
- Hexanoyl-CoA (n-C6:0CoA) + FAD ⇌ FADH2 + Trans-Hex-2-enoyl-CoA in the cytoplasm. Acyl-CoA dehydrogenase (hexanoyl-CoA) (EC 1.3.99.3), encoded by G_KOQ33160__46__1 [KOQ33160.1].
- (S)-3-Hydroxyhexanoyl-CoA ⇌ Trans-Hex-2-enoyl-CoA + H2O in the cytoplasm. 3-hydroxyacyl-CoA dehydratase (3-hydroxyhexanoyl-CoA) (EC 4.2.1.17, 4.2.1.74), encoded by G_KOQ34774__46__1 [KOQ34774.1] or G_KOQ34773__46__1 [KOQ34773.1] or G_KOQ34773__46__1 [KOQ34773.1] or G_KOQ23530__46__1 [KOQ23530.1] or G_KOQ23530__46__1 [KOQ23530.1] or G_KOQ23530__46__1 [KOQ23530.1] or G_KOQ34890__46__1 [KOQ34890.1] or G_KOQ34890__46__1 [KOQ34890.1] or G_KOQ23361__46__1 [KOQ23361.1] or G_KOQ33162__46__1 [KOQ33162.1] or G_KOQ33164__46__1 [KOQ33164.1] or G_KOQ21623__46__1 [KOQ21623.1] or G_KOQ32621__46__1 [KOQ32621.1].
- Decanoyl-CoA (n-C10:0CoA) + FAD ⇌ FADH2 + Trans-Dec-2-enoyl-CoA in the cytoplasm. Acyl-CoA dehydrogenase (decanoyl-CoA) (EC 1.3.99.3), encoded by G_KOQ33160__46__1 [KOQ33160.1].
- (S)-3-Hydroxydecanoyl-CoA ⇌ Trans-Dec-2-enoyl-CoA + H2O in the cytoplasm. 3-hydroxyacyl-CoA dehydratase (3-hydroxydecanoyl-CoA) (EC 4.2.1.17, 4.2.1.74), no gene assigned.
- Tetradecanoyl-CoA (n-C14:0CoA) + FAD ⇌ FADH2 + Trans-Tetradec-2-enoyl-CoA in the cytoplasm. Acyl-CoA dehydrogenase (tetradecanoyl-CoA) (EC 1.3.99.3, 1.3.8.9, 1.3.99.-, 1.3.3.6, 1.3.8.8, 1.3.8.7), encoded by G_KOQ26192__46__1 [KOQ26192.1] or G_KOQ23363__46__1 [KOQ23363.1] or G_KOQ22418__46__1 [KOQ22418.1].
- (S)-3-Hydroxytetradecanoyl-CoA ⇌ H2O + Trans-Tetradec-2-enoyl-CoA in the cytoplasm. 3-hydroxyacyl-CoA dehydratase (3-hydroxytetradecanoyl-CoA) (EC 4.2.1.17, 4.2.1.74), no gene assigned.
- Tetradecenoyl-CoA (n-C14:1CoA) ⇌ Trans-Tetradec-2-enoyl-CoA in the cytoplasm. 3-cis-2-trans-enoyl-CoA isomerase (EC 5.3.3.8), encoded by G_KOQ33162__46__1 [KOQ33162.1].
- H+ + 3-Oxooctadecanoyl-CoA + NADH ⇌ (S)-3-Hydroxyoctadecanoyl-CoA + NAD+ in the cytoplasm. 3-hydroxyacyl-CoA dehydrogenase (3-oxooctadecanoyl-CoA), peroxisomal (EC 1.1.1.35), encoded by G_KOQ34768__46__1 [KOQ34768.1] or G_KOQ27002__46__1 [KOQ27002.1] or G_KOQ33164__46__1 [KOQ33164.1] or G_KOQ22326__46__1 [KOQ22326.1].
- 3-Oxooctadecanoyl-CoA + CoA ⇌ Acetyl-CoA + Palmitoyl-CoA (n-C16:0CoA) in the cytoplasm. Acetyl-CoA acyltransferase (hexadecanoyl-CoA), (r), encoded by G_KOQ33161__46__1 [KOQ33161.1] or G_KOQ19897__46__1 [KOQ19897.1].
- Acetyl-CoA + ATP + Bicarbonate → H+ + ADP + Phosphate + Malonyl CoA in the cytoplasm. Acetyl-CoA carboxylase (EC 6.4.1.2), encoded by (G_KOQ32246__46__1 [KOQ32246.1] and G_KOQ31812__46__1 [KOQ31812.1]) or G_KOQ33107__46__1 [KOQ33107.1] or G_KOQ32981__46__1 [KOQ32981.1].
- Malonyl CoA + Acyl carrier protein ⇌ Malonyl-[acyl-carrier protein] + CoA in the cytoplasm. Malonyl-CoA-ACP transacylase (EC 2.3.1.85, 2.3.1.86, 2.3.1.0, 2.3.1.39, 2.3.1.-), encoded by G_KOQ32260__46__1 [KOQ32260.1].
- H+ + Acetyl-ACP + Malonyl-[acyl-carrier protein] → Acetoacetyl-ACP + CO2 + Acyl carrier protein in the cytoplasm. Beta-ketoacyl-ACP synthase (EC 2.3.1.180, 2.3.1.85, 2.3.1.86, 2.3.1.179, 2.3.1.-, 2.3.1.41), encoded by G_KOQ32264__46__1 [KOQ32264.1].
- Acetyl-CoA + Acyl carrier protein ⇌ Acetyl-ACP + CoA in the cytoplasm. Acetyl-CoA ACP transacylase (EC 2.3.1.180, 2.3.1.85, 2.3.1.86, 2.3.1.179, 2.3.1.-, 2.3.1.38, 2.3.1.41), encoded by G_KOQ32264__46__1 [KOQ32264.1] or G_KOQ32259__46__1 [KOQ32259.1] or G_KOQ30892__46__1 [KOQ30892.1].
- H+ + Malonyl-[acyl-carrier protein] → Acetyl-ACP + CO2 in the cytoplasm. Malonyl-ACP decarboxylase (EC 4.1.1.87), encoded by G_KOQ32264__46__1 [KOQ32264.1].
- H+ + Acetyl-CoA + Malonyl-[acyl-carrier protein] → Acetoacetyl-ACP + CoA + CO2 in the cytoplasm. Beta-ketoacyl-ACP synthase (2) (EC 2.3.1.180), encoded by G_KOQ32259__46__1 [KOQ32259.1].
- Acetyl-CoA + Tetradecanoyl-CoA (n-C14:0CoA) ⇌ 3-Oxohexadecanoyl-CoA + CoA in the cytoplasm. Acetyl-CoA C-acyltransferase (tetradecanoyl-CoA) (r) (EC 2.3.1.9, 2.3.1.16, 2.3.1.155), encoded by G_KOQ34752__46__1 [KOQ34752.1] or G_KOQ34915__46__1 [KOQ34915.1] or G_KOQ23362__46__1 [KOQ23362.1] or G_KOQ20702__46__1 [KOQ20702.1] or G_KOQ33619__46__1 [KOQ33619.1] or G_KOQ33614__46__1 [KOQ33614.1] or G_KOQ33161__46__1 [KOQ33161.1] or G_KOQ33165__46__1 [KOQ33165.1] or G_KOQ22417__46__1 [KOQ22417.1] or G_KOQ19897__46__1 [KOQ19897.1].
- 3-Oxohexadecanoyl-CoA + H+ + NADH ⇌ NAD+ + (S)-3-Hydroxyhexadecanoyl-CoA in the cytoplasm. 3-hydroxyacyl-CoA dehydrogenase (3-oxohexadecanoyl-CoA) (EC 1.1.1.35, 1.1.1.211), encoded by G_KOQ34768__46__1 [KOQ34768.1] or G_KOQ27002__46__1 [KOQ27002.1] or G_KOQ23361__46__1 [KOQ23361.1] or G_KOQ23361__46__1 [KOQ23361.1] or G_KOQ33164__46__1 [KOQ33164.1] or G_KOQ22326__46__1 [KOQ22326.1].
- (S)-3-Hydroxyhexadecanoyl-CoA ⇌ H2O + Trans-Hexadec-2-enoyl-CoA in the cytoplasm. 3-hydroxyacyl-CoA dehydratase (3-hydroxyhexadecanoyl-CoA) (EC 4.2.1.17, 4.2.1.74), encoded by G_KOQ33162__46__1 [KOQ33162.1].
- Palmitoyl-CoA (n-C16:0CoA) + FAD ⇌ FADH2 + Trans-Hexadec-2-enoyl-CoA in the cytoplasm. Acyl-CoA dehydrogenase (hexadecanoyl-CoA) (EC 1.3.99.3, 1.3.8.9, 1.3.99.-, 1.3.3.6, 1.3.8.8, 1.3.8.7), encoded by G_KOQ26192__46__1 [KOQ26192.1] or G_KOQ23363__46__1 [KOQ23363.1] or G_KOQ22418__46__1 [KOQ22418.1].
- Hexadecenoyl-CoA (n-C16:1CoA) ⇌ Trans-Hexadec-2-enoyl-CoA in the cytoplasm. 3-cis-2-trans-enoyl-CoA isomerase (EC 5.3.3.8), encoded by G_KOQ33162__46__1 [KOQ33162.1].
- Acetyl-CoA + Butanoyl-CoA ⇌ 3-Oxohexanoyl-CoA + CoA in the cytoplasm. Acetyl-CoA C-acyltransferase (butanoyl-CoA) (r) (EC 2.3.1.9, 2.3.1.16), encoded by G_KOQ34752__46__1 [KOQ34752.1] or G_KOQ34915__46__1 [KOQ34915.1] or G_KOQ23362__46__1 [KOQ23362.1] or G_KOQ20702__46__1 [KOQ20702.1] or G_KOQ33619__46__1 [KOQ33619.1] or G_KOQ33614__46__1 [KOQ33614.1] or G_KOQ33161__46__1 [KOQ33161.1] or G_KOQ33165__46__1 [KOQ33165.1] or G_KOQ22417__46__1 [KOQ22417.1] or G_KOQ19897__46__1 [KOQ19897.1].
- H+ + 3-Oxohexanoyl-CoA + NADH ⇌ NAD+ + (S)-3-Hydroxyhexanoyl-CoA in the cytoplasm. 3-hydroxyacyl-CoA dehydrogenase (3-oxohexanoyl-CoA) (EC 1.1.1.35, 1.1.1.211), encoded by G_KOQ34768__46__1 [KOQ34768.1] or G_KOQ27002__46__1 [KOQ27002.1] or G_KOQ33164__46__1 [KOQ33164.1] or G_KOQ22326__46__1 [KOQ22326.1].
- Acetyl-CoA + Hexanoyl-CoA (n-C6:0CoA) ⇌ 3-Oxooctanoyl-CoA + CoA in the cytoplasm. Acetyl-CoA C-acyltransferase (hexanoyl-CoA) (r) (EC 2.3.1.9), encoded by G_KOQ19897__46__1 [KOQ19897.1].
- H+ + 3-Oxooctanoyl-CoA + NADH ⇌ NAD+ + (S)-3-Hydroxyoctanoyl-CoA in the cytoplasm. 3-hydroxyacyl-CoA dehydrogenase (3-oxooctanoyl-CoA) (EC 1.1.1.35, 1.1.1.211), encoded by G_KOQ34768__46__1 [KOQ34768.1] or G_KOQ27002__46__1 [KOQ27002.1] or G_KOQ23361__46__1 [KOQ23361.1] or G_KOQ33162__46__1 [KOQ33162.1] or G_KOQ33164__46__1 [KOQ33164.1] or G_KOQ22326__46__1 [KOQ22326.1].
- Acetyl-CoA + Octanoyl-CoA (n-C8:0CoA) ⇌ 3-Oxodecanoyl-CoA + CoA in the cytoplasm. Acetyl-CoA C-acyltransferase (octanoyl-CoA) (r) (EC 2.3.1.9, 2.3.1.16), encoded by G_KOQ34752__46__1 [KOQ34752.1] or G_KOQ34915__46__1 [KOQ34915.1] or G_KOQ23362__46__1 [KOQ23362.1] or G_KOQ20702__46__1 [KOQ20702.1] or G_KOQ33619__46__1 [KOQ33619.1] or G_KOQ33614__46__1 [KOQ33614.1] or G_KOQ33161__46__1 [KOQ33161.1] or G_KOQ33165__46__1 [KOQ33165.1] or G_KOQ22417__46__1 [KOQ22417.1] or G_KOQ19897__46__1 [KOQ19897.1].
- H+ + 3-Oxodecanoyl-CoA + NADH ⇌ NAD+ + (S)-3-Hydroxydecanoyl-CoA in the cytoplasm. 3-hydroxyacyl-CoA dehydrogenase (3-oxodecanoyl-CoA) (EC 1.1.1.35, 1.1.1.211), encoded by G_KOQ34768__46__1 [KOQ34768.1] or G_KOQ27002__46__1 [KOQ27002.1] or G_KOQ23361__46__1 [KOQ23361.1] or G_KOQ23361__46__1 [KOQ23361.1] or G_KOQ33164__46__1 [KOQ33164.1] or G_KOQ22326__46__1 [KOQ22326.1].
- Acetyl-CoA + Decanoyl-CoA (n-C10:0CoA) ⇌ 3-Oxododecanoyl-CoA + CoA in the cytoplasm. Acetyl-CoA C-acyltransferase (decanoyl-CoA) (r) (EC 2.3.1.9), encoded by G_KOQ19897__46__1 [KOQ19897.1].
- H+ + 3-Oxododecanoyl-CoA + NADH ⇌ NAD+ + (S)-3-Hydroxydodecanoyl-CoA in the cytoplasm. 3-hydroxyacyl-CoA dehydrogenase (3-oxododecanoyl-CoA) (EC 1.1.1.35, 1.1.1.211), encoded by G_KOQ34768__46__1 [KOQ34768.1] or G_KOQ27002__46__1 [KOQ27002.1] or G_KOQ23361__46__1 [KOQ23361.1] or G_KOQ23361__46__1 [KOQ23361.1] or G_KOQ33164__46__1 [KOQ33164.1] or G_KOQ22326__46__1 [KOQ22326.1].
- Acetyl-CoA + Dodecanoyl-CoA (n-C12:0CoA) ⇌ 3-Oxotetradecanoyl-CoA + CoA in the cytoplasm. Acetyl-CoA C-acyltransferase (dodecanoyl-CoA) (r) (EC 2.3.1.9, 2.3.1.16), encoded by G_KOQ34752__46__1 [KOQ34752.1] or G_KOQ34915__46__1 [KOQ34915.1] or G_KOQ23362__46__1 [KOQ23362.1] or G_KOQ20702__46__1 [KOQ20702.1] or G_KOQ33619__46__1 [KOQ33619.1] or G_KOQ33614__46__1 [KOQ33614.1] or G_KOQ33161__46__1 [KOQ33161.1] or G_KOQ33165__46__1 [KOQ33165.1] or G_KOQ22417__46__1 [KOQ22417.1] or G_KOQ19897__46__1 [KOQ19897.1].
- H+ + 3-Oxotetradecanoyl-CoA + NADH ⇌ NAD+ + (S)-3-Hydroxytetradecanoyl-CoA in the cytoplasm. 3-hydroxyacyl-CoA dehydrogenase (3-oxotetradecanoyl-CoA) (EC 1.1.1.35, 1.1.1.211), encoded by G_KOQ34768__46__1 [KOQ34768.1] or G_KOQ27002__46__1 [KOQ27002.1] or G_KOQ23361__46__1 [KOQ23361.1] or G_KOQ23361__46__1 [KOQ23361.1] or G_KOQ33164__46__1 [KOQ33164.1] or G_KOQ22326__46__1 [KOQ22326.1].
- 2 Acetyl-CoA ⇌ Acetoacetyl-CoA + CoA in the cytoplasm. Acetyl-CoA C-acetyltransferase (EC 2.3.1.9), encoded by G_KOQ19897__46__1 [KOQ19897.1].
- H+ + Acetoacetyl-CoA + NADH ⇌ (S)-3-Hydroxybutanoyl-CoA + NAD+ in the cytoplasm. 3-hydroxyacyl-CoA dehydrogenase (acetoacetyl-CoA) (EC 1.1.1.35), encoded by G_KOQ34768__46__1 [KOQ34768.1] or G_KOQ27002__46__1 [KOQ27002.1] or G_KOQ33164__46__1 [KOQ33164.1] or G_KOQ22326__46__1 [KOQ22326.1] or G_KOQ23361__46__1 [KOQ23361.1] or G_KOQ22222__46__1 [KOQ22222.1] or G_KOQ33162__46__1 [KOQ33162.1].
- (S)-3-Hydroxybutanoyl-CoA ⇌ H2O + Crotonoyl-CoA in the cytoplasm. 3-hydroxyacyl-CoA dehydratase (3-hydroxybutanoyl-CoA) (EC 4.2.1.150, 4.2.1.17, 4.2.1.55), encoded by G_KOQ34774__46__1 [KOQ34774.1] or G_KOQ34773__46__1 [KOQ34773.1] or G_KOQ34773__46__1 [KOQ34773.1] or G_KOQ23530__46__1 [KOQ23530.1] or G_KOQ23530__46__1 [KOQ23530.1] or G_KOQ23530__46__1 [KOQ23530.1] or G_KOQ34890__46__1 [KOQ34890.1] or G_KOQ34890__46__1 [KOQ34890.1] or G_KOQ23361__46__1 [KOQ23361.1] or G_KOQ33162__46__1 [KOQ33162.1] or G_KOQ33164__46__1 [KOQ33164.1] or G_KOQ21623__46__1 [KOQ21623.1] or G_KOQ32621__46__1 [KOQ32621.1].
- FADH2 + Crotonoyl-CoA → Butanoyl-CoA + FAD in the cytoplasm. Acyl-CoA dehydrogenase (butanoyl-CoA), encoded by G_KOQ20506__46__1 [KOQ20506.1].
- Butanoyl-CoA + FAD → FADH2 + Crotonoyl-CoA in the cytoplasm. Acyl-CoA dehydrogenase (butanoyl-CoA) (EC 1.3.99.3, 1.3.8.1, 1.3.99.-, 1.3.3.6, 1.3.8.7), encoded by G_KOQ20506__46__1 [KOQ20506.1] or G_KOQ22419__46__1 [KOQ22419.1].
- Acetyl-CoA + Oxalate ⇌ Acetate + Oxalyl-CoA in the cytoplasm. Acetyl-CoA:oxalate CoA-transferase, encoded by G_KOQ34769__46__1 [KOQ34769.1].

Subsystem: Membrane Lipid Metabolism